Glycine, serine and threonine metabolism in Christensenella minuta
Subsystem of 626937.26 (emmamglass/ProbioticsAndWomensHealth), a genome-scale metabolic model of Christensenella minuta. It holds 16 reactions and 27 genes.
The model file names no subsystems; reactions are grouped by the subsystem or pathway that their identifiers have in BiGG, VMH, KEGG or MetaCyc, so a group may be only a fragment of its pathway.
Identifiers like cmiu:B1H56_08020 are KEGG genes, often of other species, which seem to stand in for this genome's matching genes.

1. O-Phospho-L-homoserine phospho-lyase (adding water) (rxn31088_c), EC 4.2.3.1, 4.2.99.2
   H2O + O-Phospho-L-homoserine => Phosphate + L-Threonine  (cytosol)
   Genes: cmiu:B1H56_08020 or barb:AOA66_1099

2. L-Threonine:NAD+ oxidoreductase (rxn33043_c), EC 1.1.1.103
   NAD + L-Threonine <=> L-2-Amino-acetoacetate + NADH + H+  (cytosol)
   Genes: cmiu:B1H56_12375

3. Creatine amidinohydrolase (rxn01142_c), EC 3.5.3.3
   Creatine + H2O => Urea + Sarcosine  (cytosol)
   Genes: ppw:PputW619_2236 or apm:HIMB5_00002710

4. SARCOX-RXN (rxn31075_c), EC 1.5.3.1
   H2O + O2 + Sarcosine => H2O2 + Glycine + Formaldehyde  (cytosol)
   Genes: ctc:CTC_02435

5. 5,10-Methylenetetrahydrofolate:glycine hydroxymethyltransferase (rxn38130_c), EC 2.1.2.1
   L-Serine + Tetrahydrofolate <=> H2O + Glycine + 5-10-Methylenetetrahydrofolate  (cytosol)
   Genes: cmiu:B1H56_03375

6. Aspartate Kinase (rxn27724_c), EC 2.7.2.4
   ATP + L-Aspartate <=> 4-Phospho-L-aspartate + ADP  (cytosol)
   Genes: cmiu:B1H56_11510 or metb:AW729_06590

7. Aspartate-Semialdehyde Dehydrogenase (rxn33374_c), EC 1.2.1.11
   NADPH + H+ + 4-Phospho-L-aspartate <=> L-Aspartate4-semialdehyde + NADP + Phosphate  (cytosol)
   Genes: cmiu:B1H56_04600 or kci:CKCE_0405

8. L-2,4-diaminobutyrate:2-oxoglutarate 4-aminotransferase (rxn04786_c), EC 2.6.1.-, 2.6.1.76
   L-Glutamate + L-Aspartate4-semialdehyde <=> L-2,4-Diaminobutyrate + 2-Oxoglutarate  (cytosol)
   Genes: mmob:F6R98_00885

9. 3Php Transaminase (rxn20630_c), EC 2.6.1.52
   phosphoserine + 2-Oxoglutarate <=> L-Glutamate + 3-Phosphonooxypyruvate  (cytosol)
   Genes: cmiu:B1H56_12465

10. Phosphoglycerate Dehydrogenase (rxn31801_c), EC 1.1.1.95
   3-Phosphoglycerate + NAD <=> 3-Phosphonooxypyruvate + NADH + H+  (cytosol)
   Genes: cmiu:B1H56_11920 or cmiu:B1H56_12460 or cmiu:B1H56_03060

11. Homoserine Dehydrogenase (rxn27933_c), EC 1.1.1.3
   NAD + L-Homoserine <=> NADH + H+ + L-Aspartate4-semialdehyde  (cytosol)
   Genes: cmiu:B1H56_07740

12. Homoserine Dehydrogenase (rxn27932_c), EC 1.1.1.3
   NADP + L-Homoserine <=> NADPH + H+ + L-Aspartate4-semialdehyde  (cytosol)
   Genes: cmiu:B1H56_07740

13. dihydrolipoylprotein:NAD+ oxidoreductase (rxn30386_c), EC 1.8.1.4
   Dihydrolipolprotein + NAD <=> Lipoylprotein + NADH + H+  (cytosol)
   Genes: cmiu:B1H56_07350 or cmiu:B1H56_00500 or cmiu:B1H56_13745

14. R09800 (rxn16641_c), EC 3.5.4.44
   Ectoine + H2O <=> (2S)-2-acetamido-4-aminobutanoate  (cytosol)
   Genes: bkw:BkAM31D_11445 or pci:PCH70_18590

15. L-O-Phosphoserine phosphohydrolase (rxn30983_c), EC 3.1.3.3
   H2O + phosphoserine => Phosphate + L-Serine  (cytosol)
   Genes: pcat:Pcatena_05720 or fpl:Ferp_0598

16. Tryptophan Synthase (rxn33994_c), EC 4.2.1.20
   L-Serine + Indoleglycerol phosphate <=> H2O + L-Tryptophan + Glyceraldehyde3-phosphate  (cytosol)
   Genes: cmiu:B1H56_02485 or cmiu:B1H56_01940 or cmiu:B1H56_01935